One subsystem of pMeOH (Rodri-rf/Metabolic_engineering_weird_tests), a genome-scale metabolic model of Escherichia coli str. K-12 substr. MG1655: 4 reactions and 2 genes.
The model file names no subsystems; reactions are grouped by the subsystem or pathway that their identifiers have in BiGG, VMH, KEGG or MetaCyc, so a group may be only a fragment of its pathway.

- ATP + H2O → ADP + H+ + Phosphate in the cytosol. ATP maintenance requirement (EC 3.6.1.5, 3.6.3.34, 3.6.3.20, 3.6.3.53, 3.6.3.8, 3.6.3.32, 3.6.4.12, 3.6.3.48, 3.6.3.40, 3.6.3.9, 3.6.3.23, 3.6.3.22, 3.6.3.54, 3.6.3.1, 3.6.1.8, 3.6.3.29, 3.6.3.17, 3.6.3.50, 3.6.3.39, 3.6.3.19, 3.6.3.4, 3.6.3.35, 3.6.3.16, 3.6.4.4, 3.6.3.37, 3.6.4.8, 3.6.3.31, 3.6.3.6, 3.6.4.5, 3.6.3.52, 3.6.3.2, 3.6.3.14, 3.6.3.51, 3.6.3.25, 3.6.3.38, 3.6.3.33, 3.6.3.43, 3.6.4.10, 3.6.4.13, 3.6.3.3, 3.6.3.10, 3.6.3.24, 3.6.3.44, 3.6.3.15, 3.6.3.5, 3.6.1.3, 3.6.1.15, 3.6.4.2, 3.6.4.3, 3.6.3.42, 3.6.3.11, 3.6.3.28, 3.6.3.30, 3.6.4.1, 3.6.4.11, 3.6.3.47, 3.6.4.6, 3.6.3.36, 3.6.3.21, 3.6.3.12, 3.6.3.18, 3.6.3.26, 3.6.3.27, 3.6.3.7, 3.6.4.9, 3.6.4.7, 3.6.3.46, 3.6.3.41, 3.6.3.49), no gene assigned.
- ATP + H2O → ADP + H+ + Phosphate in the cytosol. Nucleoside-triphosphatase (ATP) (EC 3.6.1.5, 3.6.3.34, 3.6.3.20, 3.6.3.53, 3.6.3.8, 3.6.3.32, 3.6.4.12, 3.6.3.48, 3.6.3.40, 3.6.3.9, 3.6.3.23, 3.6.3.22, 3.6.3.54, 3.6.3.1, 3.6.1.8, 3.6.3.29, 3.6.3.17, 3.6.3.50, 3.6.3.39, 3.6.3.19, 3.6.3.4, 3.6.3.35, 3.6.3.16, 3.6.4.4, 3.6.3.37, 3.6.4.8, 3.6.3.31, 3.6.3.6, 3.6.4.5, 3.6.3.52, 3.6.3.2, 3.6.3.14, 3.6.3.51, 3.6.3.25, 3.6.3.38, 3.6.3.33, 3.6.3.43, 3.6.4.10, 3.6.4.13, 3.6.3.3, 3.6.3.10, 3.6.3.24, 3.6.3.44, 3.6.3.15, 3.6.3.5, 3.6.1.3, 3.6.1.15, 3.6.4.2, 3.6.4.3, 3.6.3.42, 3.6.3.11, 3.6.3.28, 3.6.3.30, 3.6.4.1, 3.6.4.11, 3.6.3.47, 3.6.4.6, 3.6.3.36, 3.6.3.21, 3.6.3.12, 3.6.3.18, 3.6.3.26, 3.6.3.27, 3.6.3.7, 3.6.4.9, 3.6.4.7, 3.6.3.46, 3.6.3.41, 3.6.3.49), encoded by hscC or rsgA.
- 0.000223 10-Formyltetrahydrofolate [cytosol] + 2.6e-05 [2Fe-2S] iron-sulfur cluster [cytosol] + 0.000223 2-Octaprenyl-6-hydroxyphenol [cytosol] + 0.00026 [4Fe-4S] iron-sulfur cluster [cytosol] + 0.513689 L-Alanine [cytosol] + 0.000223 S-Adenosyl-L-methionine [cytosol] + 0.295792 L-Arginine [cytosol] + 0.241055 L-Asparagine [cytosol] + 0.241055 L-Aspartate [cytosol] + 75.5522 ATP [cytosol] + 2e-06 Biotin [cytosol] + 0.005205 Calcium [cytosol] + 0.005205 Chloride [cytosol] + 0.000576 CoA [cytosol] + 2.5e-05 Co2+ [cytosol] + 0.133508 CTP [cytosol] + 0.000709 Copper [cytosol] + 0.09158 L-Cysteine [cytosol] + 0.026166 DATP [cytosol] + 0.027017 DCTP [cytosol] + 0.027017 DGTP [cytosol] + 0.026166 DTTP [cytosol] + 0.000223 FAD [cytosol] + 0.006715 Fe2+ [cytosol] + 0.007808 Iron (Fe3+) [cytosol] + 0.26316 L-Glutamine [cytosol] + 0.26316 L-Glutamate [cytosol] + 0.612638 Glycine [cytosol] + 0.215096 GTP [cytosol] + 70.0288 H2O [cytosol] + 0.094738 L-Histidine [cytosol] + 0.290529 L-Isoleucine [cytosol] + 0.195193 Potassium [cytosol] + 0.019456 KDO(2)-lipid IV(A) [extracellular space] + 0.450531 L-Leucine [cytosol] + 0.343161 L-Lysine [cytosol] + 0.153686 L-Methionine [cytosol] + 0.008675 Magnesium [cytosol] + 0.000223 5,10-Methylenetetrahydrofolate [cytosol] + 0.000691 Manganese [cytosol] + 7e-06 Molybdate [cytosol] + 0.013894 Two disacharide linked murein units, pentapeptide crosslinked tetrapeptide (A2pm->D-ala) (middle of chain) [periplasm] + 0.001831 NAD+ [cytosol] + 0.000447 NADP+ [cytosol] + 0.013013 Ammonium [cytosol] + 0.000323 Nickel [cytosol] + 0.063814 Phosphatidylethanolamine (dihexadecanoyl, n-C16:0) [periplasm] + 0.075214 Phosphatidylethanolamine (dihexadec-9enoyl, n-C16:1) [periplasm] + 0.185265 L-Phenylalanine [cytosol] + 0.000223 Protoheme [cytosol] + 0.221055 L-Proline [cytosol] + 0.000223 Pyridoxal 5'-phosphate [cytosol] + 0.000223 Riboflavin [cytosol] + 0.215792 L-Serine [cytosol] + 0.000223 Siroheme [cytosol] + 0.004338 Sulfate [cytosol] + 9.8e-05 Succinyl-CoA [cytosol] + 0.000223 5,6,7,8-Tetrahydrofolate [cytosol] + 0.000223 Thiamine diphosphate [cytosol] + 0.253687 L-Threonine [cytosol] + 0.056843 L-Tryptophan [cytosol] + 0.137896 L-Tyrosine [cytosol] + 5.5e-05 Undecaprenyl diphosphate [cytosol] + 0.144104 UTP [cytosol] + 0.423162 L-Valine [cytosol] + 0.000341 Zinc [cytosol] → 75.3772 ADP [cytosol] + 75.3772 H+ [cytosol] + 75.3732 Phosphate [cytosol] + 0.773903 Diphosphate [cytosol]. E. coli biomass objective function (iML1515) - core - with 75.37 GAM estimate, no gene assigned.
- 0.000223 10-Formyltetrahydrofolate [cytosol] + 0.000223 2-Demethylmenaquinol 8 [cytosol] + 2.5e-05 [2Fe-2S] iron-sulfur cluster [cytosol] + 0.000248 [4Fe-4S] iron-sulfur cluster [cytosol] + 0.000223 5-Methyltetrahydrofolate [cytosol] + 0.000279 Acetyl-CoA [cytosol] + 0.000223 Adenosylcobalamin [cytosol] + 0.499149 L-Alanine [cytosol] + 0.000223 S-Adenosyl-L-methionine [cytosol] + 0.28742 L-Arginine [cytosol] + 0.234232 L-Asparagine [cytosol] + 0.234232 L-Aspartate [cytosol] + 75.5522 ATP [cytosol] + 2e-06 Biotin [cytosol] + 0.004952 Calcium [cytosol] + 0.000223 Chorismate [cytosol] + 0.004952 Chloride [cytosol] + 0.002944 Cardiolipin (tetrahexadecanoyl, n-C16:0) [periplasm] + 0.00229 Cardiolipin (tetrahexadec-9-enoyl, n-C16:1) [periplasm] + 0.00118 Cardiolipin (tetraoctadec-11-enoyl, n-C18:1) [periplasm] + 0.000168 CoA [cytosol] + 2.4e-05 Co2+ [cytosol] + 0.008151 Core oligosaccharide lipid A [extracellular space] + 0.129799 CTP [cytosol] + 0.000674 Copper [cytosol] + 0.088988 L-Cysteine [cytosol] + 0.024805 DATP [cytosol] + 0.025612 DCTP [cytosol] + 0.025612 DGTP [cytosol] + 0.024805 DTTP [cytosol] + 0.000223 Enterochelin [cytosol] + 0.000223 FAD [cytosol] + 0.006388 Fe2+ [cytosol] + 0.007428 Iron (Fe3+) [cytosol] + 0.255712 L-Glutamine [cytosol] + 0.255712 L-Glutamate [cytosol] + 0.595297 Glycine [cytosol] + 0.154187 Glycogen [cytosol] + 0.000223 Reduced glutathione [cytosol] + 0.209121 GTP [cytosol] + 70.0288 H2O [cytosol] + 0.000223 Heme O [cytosol] + 0.092056 L-Histidine [cytosol] + 0.282306 L-Isoleucine [cytosol] + 0.18569 Potassium [cytosol] + 0.437778 L-Leucine [cytosol] + 3e-06 Lipoate (protein bound) [cytosol] + 0.333448 L-Lysine [cytosol] + 3.1e-05 Malonyl CoA [cytosol] + 0.149336 L-Methionine [cytosol] + 0.008253 Magnesium [cytosol] + 0.000223 5,10-Methylenetetrahydrofolate [cytosol] + 0.000658 Manganese [cytosol] + 7e-06 Molybdate [cytosol] + 7e-06 Molybdopterin cytosine dinucleotide [cytosol] + 7e-06 Molybdopterin guanine dinucleotide [cytosol] + 0.000223 Menaquinol 8 [cytosol] + 0.001345 Two linked disacharide tripeptide murein units (uncrosslinked, middle of chain) [periplasm] + 0.000605 Two disacharide linked murein units, tripeptide crosslinked tetrapeptide (A2pm->D-ala) (middle of chain) [periplasm] + 0.005381 Two linked disacharide tetrapeptide murein units (uncrosslinked, middle of chain) [periplasm] + 0.005448 Two disacharide linked murein units, tetrapeptide corsslinked tetrapeptide (A2pm->D-ala) (middle of chain) [periplasm] + 0.000673 Three disacharide linked murein units (tetrapeptide crosslinked tetrapeptide (A2pm->D-ala) & tetrapeptide corsslinked tetrapeptide (A2pm->D-ala)) (middle of chain) [periplasm] + 0.001787 NAD+ [cytosol] + 4.5e-05 NADH [cytosol] + 0.000112 NADP+ [cytosol] + 0.000335 NADPH [cytosol] + 0.012379 Ammonium [cytosol] + 0.000307 Nickel [cytosol] + 0.044164 Phosphatidylethanolamine (dihexadecanoyl, n-C16:0) [periplasm] + 0.03435 Phosphatidylethanolamine (dihexadec-9enoyl, n-C16:1) [periplasm] + 0.017704 Phosphatidylethanolamine (dioctadec-11-enoyl, n-C18:1) [periplasm] + 0.010599 Phosphatidylglycerol (dihexadecanoyl, n-C16:0) [periplasm] + 0.008244 Phosphatidylglycerol (dihexadec-9-enoyl, n-C16:1) [periplasm] + 0.004249 Phosphatidylglycerol (dioctadec-11-enoyl, n-C18:1) [periplasm] + 0.180021 L-Phenylalanine [cytosol] + 0.000223 Protoheme [cytosol] + 0.214798 L-Proline [cytosol] + 0.03327 Putrescine [cytosol] + 0.000223 Pyridoxal 5'-phosphate [cytosol] + 0.000223 Ubiquinol-8 [cytosol] + 0.000223 Riboflavin [cytosol] + 0.209684 L-Serine [cytosol] + 0.000223 Siroheme [cytosol] + 0.004126 Sulfate [cytosol] + 0.006744 Spermidine [cytosol] + 9.8e-05 Succinyl-CoA [cytosol] + 0.000223 5,6,7,8-Tetrahydrofolate [cytosol] + 0.000223 Thiamine diphosphate [cytosol] + 0.246506 L-Threonine [cytosol] + 0.055234 L-Tryptophan [cytosol] + 0.133993 L-Tyrosine [cytosol] + 5.5e-05 Undecaprenyl diphosphate [cytosol] + 0.140101 UTP [cytosol] + 0.411184 L-Valine [cytosol] + 0.000324 Zinc [cytosol] → 75.3772 ADP [cytosol] + 75.3772 H+ [cytosol] + 75.3732 Phosphate [cytosol] + 0.749831 Diphosphate [cytosol]. E. coli biomass objective function (iML1515) - WT - with 75.37 GAM estimate, no gene assigned.

Genes: hscC, rsgA

Subsystem: Biomass and maintenance functions